Sphingolipid metabolism - Actinoplanes sp. N902-109
KEGG pathway actn00600
Organism: Actinoplanes sp. N902-109 (Prokaryotes > Bacteria > Actinomycetota > Actinoplanes)
Genes are placed on KEGG's reference pathway by orthology. The organism may not use every step.
Class: Metabolism > Lipid metabolism

Reactions:
  N-Acylsphingosine => Sphingosine. N-Acylsphingosine + H2O <=> Fatty acid + Sphingosine (R01494, EC 3.5.1.23). Catalysed by neutral ceramidase: L083_4617.
  Dihydroceramide => Sphinganine. Dihydroceramide + H2O <=> Fatty acid + Sphinganine (R06518, EC 3.5.1.23). Catalysed by neutral ceramidase: L083_4617.
  Phytoceramide => Phytosphingosine. Phytoceramide + H2O <=> Fatty acid + Phytosphingosine (R06528, EC 3.5.1.23). Catalysed by neutral ceramidase: L083_4617.
  Digalactosylceramide => Galactosylceramide. Digalactosylceramide + H2O <=> Galactosylceramide + D-Galactose (R04019, EC 3.2.1.22). Catalysed by alpha-galactosidase: L083_4539; alpha-galactosidase: L083_2615, L083_2951, L083_3265, rafA (L083_4155).
  Glucosylceramide => N-Acylsphingosine. Glucosylceramide + H2O <=> D-Glucose + N-Acylsphingosine (R01498, EC 3.2.1.45). Catalysed by glucosylceramidase: L083_0764, L083_3893, gba (L083_6234).
  Gangliotriaosylceramide-II3 sulfate => Lactosylceramide sulfate. Gangliotriaosylceramide-II3 sulfate + H2O <=> Lactosylceramide sulfate + N-Acetyl-D-galactosamine (R12963, EC 3.2.1.52). Catalysed by hexosaminidase: L083_1360, L083_2751, L083_4909, nahA (L083_7917).
  GM4 => Galactosylceramide. Galactosylceramide + N-Acetylneuraminate <=> GM4 + H2O (R04018, EC 3.2.1.18). Catalysed by sialidase-1: L083_3658.
  Globoside => alpha-D-Galactosyl-(1->4)-beta-D-galactosyl-(1->4)-beta-D-glucosyl-(1<->1)-ceramide. alpha-D-Galactosyl-(1->4)-beta-D-galactosyl-(1->4)-beta-D-glucosyl-(1<->1)-ceramide + N-Acetyl-D-galactosamine <=> Globoside + H2O (R04184, EC 3.2.1.52). Catalysed by hexosaminidase: L083_1360, L083_2751, L083_4909, nahA.
  alpha-D-Galactosyl-(1->4)-beta-D-galactosyl-(1->4)-beta-D-glucosyl-(1<->1)-ceramide => Lactosylceramide. alpha-D-Galactosyl-(1->4)-beta-D-galactosyl-(1->4)-beta-D-glucosyl-(1<->1)-ceramide + H2O <=> D-Galactose + Lactosylceramide (R03618, EC 3.2.1.22). Catalysed by alpha-galactosidase: L083_4539; alpha-galactosidase: L083_2615, L083_2951, L083_3265, rafA.
  N-Acetyl-D-galactosaminyl-(N-acetylneuraminyl)-D-galactosyl-D-glucosylceramide => GM3. N-Acetyl-D-galactosaminyl-(N-acetylneuraminyl)-D-galactosyl-D-glucosylceramide + H2O <=> GM3 + N-Acetyl-D-galactosamine (R04586, EC 3.2.1.52). Catalysed by hexosaminidase: L083_1360, L083_2751, L083_4909, nahA.
  GM3 => Lactosylceramide. Lactosylceramide + N-Acetylneuraminate <=> GM3 + H2O (R03491, EC 3.2.1.18). Catalysed by sialidase-1: L083_3658.
  GA2 => Lactosylceramide. GA2 + H2O <=> Lactosylceramide + N-Acetyl-D-galactosamine (R03492, EC 3.2.1.52). Catalysed by hexosaminidase: L083_1360, L083_2751, L083_4909, nahA.
  D-Glucosylsphingosine => Sphingosine. D-Glucosylsphingosine + H2O <=> D-Glucose + Sphingosine (R13178, EC 3.2.1.45). Catalysed by glucosylceramidase: L083_0764, L083_3893, gba.

Compounds on the reference map, across all species:
L-Serine; Palmitoyl-CoA; N-Acylsphingosine; Sphingosine; Ethanolamine phosphate; Sphingomyelin; Sphinganine; Sphinganine 1-phosphate; Glucosylceramide; Lactosylceramide; Psychosine; Galactosylceramide; 3-Dehydrosphinganine; Ceramide 1-phosphate; D-Glucosylsphingosine; Globoside; Lactosylceramide sulfate; Sphingosyl-phosphocholine; GM3; alpha-D-Galactosyl-(1->4)-beta-D-galactosyl-(1->4)-beta-D-glucosyl-(1<->1)-ceramide; N-Acetyl-D-galactosaminyl-(N-acetylneuraminyl)-D-galactosyl-D-glucosylceramide; D-Galactosyl-N-acetyl-D-galactosaminyl-(N-acetylneuraminyl)-D-galactosyl-D-glucosylceramide; Ceramide 2-aminoethylphosphonate; Ceramide phosphoethanolamine; Sphingosine 1-phosphate; Sulfatide; Digalactosylceramide; Digalactosylceramide sulfate; GM4; GA2; GA1; Dihydroceramide; Phytosphingosine; Phytoceramide; Gangliotriaosylceramide-II3 sulfate; Oxidized ceramide

Related pathways:
  Glycine, serine and threonine metabolism
